A KEGG organism pathway
Organism: Sphingobium sp. TA15 (Prokaryotes > Bacteria > Alphaproteobacteria > Sphingobium)
Genes are placed on KEGG's reference pathway by orthology. The organism may not use every step.
Only part of this genome's gene assignments is listed here.

Reaction sequence 1 (genes listed for only part of it)
1. Pyruvate => (S)-2-Acetolactate. (S)-2-Acetolactate + CO2 <=> 2 Pyruvate (R00226, EC 2.2.1.6). Catalysed by acetolactate synthase I/III small subunit: ilvH (Sj15T_06160).
2. (S)-2-Acetolactate <=> 3-Hydroxy-3-methyl-2-oxobutanoic acid (R05071, EC 1.1.1.86). Catalysed by ketol-acid reductoisomerase: ilvC (Sj15T_06150).
3. 3-Hydroxy-3-methyl-2-oxobutanoic acid => (R)-2,3-Dihydroxy-3-methylbutanoate. (R)-2,3-Dihydroxy-3-methylbutanoate + NADP+ <=> 3-Hydroxy-3-methyl-2-oxobutanoic acid + NADPH + H+ (R04440, EC 1.1.1.86). Catalysed by ketol-acid reductoisomerase: ilvC.
- Alternative to steps 2-3: (S)-2-Acetolactate => (R)-2,3-Dihydroxy-3-methylbutanoate. (R)-2,3-Dihydroxy-3-methylbutanoate + NADP+ <=> (S)-2-Acetolactate + NADPH + H+ (R04439, EC 1.1.1.86). Catalysed by ketol-acid reductoisomerase: ilvC.
4. (R)-2,3-Dihydroxy-3-methylbutanoate => 3-Methyl-2-oxobutanoic acid. (R)-2,3-Dihydroxy-3-methylbutanoate <=> 3-Methyl-2-oxobutanoic acid + H2O (R04441, EC 4.2.1.9). Catalysed by dihydroxy-acid dehydratase: ilvD_2 (Sj15T_37010).
5. 3-Methyl-2-oxobutanoic acid <=> L-Valine. Reaction R01214.
6. New starting compound: 2-Oxobutanoate => (S)-2-Aceto-2-hydroxybutanoate. Pyruvate + 2-Oxobutanoate <=> (S)-2-Aceto-2-hydroxybutanoate + CO2 (R08648, EC 2.2.1.6). Catalysed by acetolactate synthase I/III small subunit: ilvH.
7. (S)-2-Aceto-2-hydroxybutanoate <=> (R)-3-Hydroxy-3-methyl-2-oxopentanoate (R05069, EC 1.1.1.86). Catalysed by ketol-acid reductoisomerase: ilvC.
8. (R)-3-Hydroxy-3-methyl-2-oxopentanoate => (R)-2,3-Dihydroxy-3-methylpentanoate. (R)-2,3-Dihydroxy-3-methylpentanoate + NADP+ <=> (R)-3-Hydroxy-3-methyl-2-oxopentanoate + NADPH + H+ (R05068, EC 1.1.1.86). Catalysed by ketol-acid reductoisomerase: ilvC.
9. (R)-2,3-Dihydroxy-3-methylpentanoate => (S)-3-Methyl-2-oxopentanoic acid. (R)-2,3-Dihydroxy-3-methylpentanoate <=> (S)-3-Methyl-2-oxopentanoic acid + H2O (R05070, EC 4.2.1.9). Catalysed by dihydroxy-acid dehydratase: ilvD_2.
10. (S)-3-Methyl-2-oxopentanoic acid <=> L-Isoleucine. Reaction R02199.

Reaction sequence 2 (genes listed for only part of it)
1. L-Aspartate => 4-Phospho-L-aspartate. Reaction R00480.
2. 4-Phospho-L-aspartate => L-Aspartate 4-semialdehyde. L-Aspartate 4-semialdehyde + Orthophosphate + NADP+ <=> 4-Phospho-L-aspartate + NADPH + H+ (R02291, EC 1.2.1.11). Catalysed by aspartate-semialdehyde dehydrogenase: asd (Sj15T_08360).
3. L-Aspartate 4-semialdehyde => (2S,4S)-4-Hydroxy-2,3,4,5-tetrahydrodipicolinate. L-Aspartate 4-semialdehyde + Pyruvate <=> (2S,4S)-4-Hydroxy-2,3,4,5-tetrahydrodipicolinate + H2O (R10147, EC 4.3.3.7). Catalysed by 4-hydroxy-tetrahydrodipicolinate synthase: dapA (Sj15T_25150).
4. (2S,4S)-4-Hydroxy-2,3,4,5-tetrahydrodipicolinate => 2,3,4,5-Tetrahydrodipicolinate. 2,3,4,5-Tetrahydrodipicolinate + NAD+ + H2O <=> (2S,4S)-4-Hydroxy-2,3,4,5-tetrahydrodipicolinate + NADH + H+ (R04198, EC 1.17.1.8). Catalysed by 4-hydroxy-tetrahydrodipicolinate reductase: dapB (Sj15T_12450). Alternatively: 2,3,4,5-Tetrahydrodipicolinate + NADP+ + H2O <=> (2S,4S)-4-Hydroxy-2,3,4,5-tetrahydrodipicolinate + NADPH + H+ (R04199, EC 1.17.1.8). Catalysed by 4-hydroxy-tetrahydrodipicolinate reductase: dapB.
5. 2,3,4,5-Tetrahydrodipicolinate => N-Succinyl-2-L-amino-6-oxoheptanedioate. Succinyl-CoA + 2,3,4,5-Tetrahydrodipicolinate + H2O <=> CoA + N-Succinyl-2-L-amino-6-oxoheptanedioate (R04365, EC 2.3.1.117). Catalysed by 2,3,4,5-tetrahydropyridine-2,6-dicarboxylate N-succinyltransferase: dapD (Sj15T_28940).
6. N-Succinyl-2-L-amino-6-oxoheptanedioate => N-Succinyl-LL-2,6-diaminoheptanedioate. N-Succinyl-LL-2,6-diaminoheptanedioate + 2-Oxoglutarate <=> N-Succinyl-2-L-amino-6-oxoheptanedioate + L-Glutamate (R04475, EC 2.6.1.17). Catalysed by acetylornithine/N-succinyldiaminopimelate aminotransferase: argD (Sj15T_23090).
7. N-Succinyl-LL-2,6-diaminoheptanedioate => LL-2,6-Diaminoheptanedioate. N-Succinyl-LL-2,6-diaminoheptanedioate + H2O <=> Succinate + LL-2,6-Diaminoheptanedioate (R02734, EC 3.5.1.18). Catalysed by succinyl-diaminopimelate desuccinylase: dapE (Sj15T_00110).
8. LL-2,6-Diaminoheptanedioate <=> meso-2,6-Diaminoheptanedioate (R02735, EC 5.1.1.7). Catalysed by diaminopimelate epimerase: dapF (Sj15T_20130).
9. meso-2,6-Diaminoheptanedioate => L-Lysine. Reaction R00451.

Reaction sequence 3
1. Glycerone phosphate <=> D-Glyceraldehyde 3-phosphate. D-Glyceraldehyde 3-phosphate <=> Glycerone phosphate (R01015, EC 5.3.1.1). Catalysed by triosephosphate isomerase (TIM): cbbJ (Sj15T_07590).
2. D-Glyceraldehyde 3-phosphate <=> 3-Phospho-D-glyceroyl phosphate. D-Glyceraldehyde 3-phosphate + Orthophosphate + NAD+ <=> 3-Phospho-D-glyceroyl phosphate + NADH + H+ (R01061, EC 1.2.1.12). Catalysed by glyceraldehyde 3-phosphate dehydrogenase (phosphorylating): gapA (Sj15T_04680).
3. 3-Phospho-D-glyceroyl phosphate <=> 3-Phospho-D-glycerate. ATP + 3-Phospho-D-glycerate <=> ADP + 3-Phospho-D-glyceroyl phosphate (R01512, EC 2.7.2.3). Catalysed by phosphoglycerate kinase: pgk (Sj15T_04690).
4. 3-Phospho-D-glycerate <=> 2-Phospho-D-glycerate. 2-Phospho-D-glycerate <=> 3-Phospho-D-glycerate (R01518, EC 5.4.2.11). Catalysed by 2,3-bisphosphoglycerate-dependent phosphoglycerate mutase: gpmA (Sj15T_15730).
5. 2-Phospho-D-glycerate <=> Phosphoenolpyruvate. 2-Phospho-D-glycerate <=> Phosphoenolpyruvate + H2O (R00658, EC 4.2.1.11). Catalysed by enolase 1/2/3: eno (Sj15T_06010).
6. Phosphoenolpyruvate => Pyruvate. ATP + Pyruvate <=> ADP + Phosphoenolpyruvate (R00200, EC 2.7.1.40). Catalysed by pyruvate kinase: Sj15T_25810.

Reaction sequence 4 (genes listed for only part of it)
1. Phosphoenolpyruvate + D-Erythrose 4-phosphate => 2-Dehydro-3-deoxy-D-arabino-heptonate 7-phosphate. Reaction R01826.
2. 2-Dehydro-3-deoxy-D-arabino-heptonate 7-phosphate => 3-Dehydroquinate. 2-Dehydro-3-deoxy-D-arabino-heptonate 7-phosphate <=> 3-Dehydroquinate + Orthophosphate (R03083, EC 4.2.3.4). Catalysed by 3-dehydroquinate synthase: aroB (Sj15T_16800).
3. 3-Dehydroquinate => 3-Dehydroshikimate. 3-Dehydroquinate <=> 3-Dehydroshikimate + H2O (R03084, EC 4.2.1.10). Catalysed by 3-dehydroquinate dehydratase II: aroQ (Sj15T_25480).
4. 3-Dehydroshikimate => Shikimate. Reaction R02413.
5. Shikimate => Shikimate 3-phosphate. ATP + Shikimate <=> ADP + Shikimate 3-phosphate (R02412, EC 2.7.1.71). Catalysed by shikimate kinase: aroK (Sj15T_16790).
6. Shikimate 3-phosphate => 5-O-(1-Carboxyvinyl)-3-phosphoshikimate. Phosphoenolpyruvate + Shikimate 3-phosphate <=> Orthophosphate + 5-O-(1-Carboxyvinyl)-3-phosphoshikimate (R03460, EC 2.5.1.19). Catalysed by 3-phosphoshikimate 1-carboxyvinyltransferase: aroA (Sj15T_14370).
7. 5-O-(1-Carboxyvinyl)-3-phosphoshikimate => Chorismate. 5-O-(1-Carboxyvinyl)-3-phosphoshikimate <=> Chorismate + Orthophosphate (R01714, EC 4.2.3.5). Catalysed by chorismate synthase: aroC (Sj15T_29080).

Reaction sequence 5 (genes listed for only part of it)
1. D-Fructose 6-phosphate + D-Glyceraldehyde 3-phosphate <=> D-Erythrose 4-phosphate + D-Xylulose 5-phosphate (R01067, EC 2.2.1.1). Catalysed by transketolase: Sj15T_04670.
2. D-Erythrose 4-phosphate + D-Fructose 6-phosphate <=> Sedoheptulose 7-phosphate + D-Glyceraldehyde 3-phosphate. Sedoheptulose 7-phosphate + D-Glyceraldehyde 3-phosphate <=> D-Erythrose 4-phosphate + D-Fructose 6-phosphate (R08575, EC 2.2.1.2). Catalysed by transaldolase: tal (Sj15T_19430).
3. Sedoheptulose 7-phosphate + D-Glyceraldehyde 3-phosphate <=> D-Ribose 5-phosphate + D-Xylulose 5-phosphate (R01641, EC 2.2.1.1). Catalysed by transketolase: Sj15T_04670.
4. D-Xylulose 5-phosphate <=> D-Ribulose 5-phosphate. Reaction R01529.
5. D-Ribulose 5-phosphate <=> D-Ribose 5-phosphate. D-Ribose 5-phosphate <=> D-Ribulose 5-phosphate (R01056, EC 5.3.1.6). Catalysed by ribose 5-phosphate isomerase B: Sj15T_14620.

Reaction sequence 6 (genes listed for only part of it)
1. Chorismate => Anthranilate. Chorismate + Ammonia <=> Anthranilate + Pyruvate + H2O (R00985, EC 4.1.3.27). Catalysed by anthranilate synthase component I: Sj15T_07570. Alternatively: Chorismate + L-Glutamine <=> Anthranilate + Pyruvate + L-Glutamate (R00986, EC 4.1.3.27). Catalysed by anthranilate synthase component I: Sj15T_07570.
2. Anthranilate => N-(5-Phospho-D-ribosyl)anthranilate. Reaction R01073.
3. N-(5-Phospho-D-ribosyl)anthranilate => 1-(2-Carboxyphenylamino)-1-deoxy-D-ribulose 5-phosphate. Reaction R03509.
4. 1-(2-Carboxyphenylamino)-1-deoxy-D-ribulose 5-phosphate => Indoleglycerol phosphate. Reaction R03508.
5. Indoleglycerol phosphate => L-Tryptophan. L-Serine + Indoleglycerol phosphate <=> L-Tryptophan + D-Glyceraldehyde 3-phosphate + H2O (R02722, EC 4.2.1.20). Catalysed by tryptophan synthase alpha chain: trpA (Sj15T_14250).

Reaction sequence 7
1. L-Glutamate => L-Glutamyl 5-phosphate. ATP + L-Glutamate <=> ADP + L-Glutamyl 5-phosphate (R00239, EC 2.7.2.11). Catalysed by glutamate 5-kinase: proB (Sj15T_19890).
2. L-Glutamyl 5-phosphate => L-Glutamate 5-semialdehyde. L-Glutamate 5-semialdehyde + Orthophosphate + NADP+ <=> L-Glutamyl 5-phosphate + NADPH + H+ (R03313, EC 1.2.1.41). Catalysed by glutamate-5-semialdehyde dehydrogenase: proA (Sj15T_26080).
3. L-Glutamate 5-semialdehyde => (S)-1-Pyrroline-5-carboxylate. L-Glutamate 5-semialdehyde <=> (S)-1-Pyrroline-5-carboxylate + H2O (R03314). Non-enzymatic.
4. (S)-1-Pyrroline-5-carboxylate => L-Proline. L-Proline + NADP+ <=> (S)-1-Pyrroline-5-carboxylate + NADPH + H+ (R01251, EC 1.5.1.2). Catalysed by pyrroline-5-carboxylate reductase: proC (Sj15T_18390).

Reaction sequence 8
1. Carbamoyl phosphate + L-Ornithine => L-Citrulline. Carbamoyl phosphate + L-Ornithine <=> Orthophosphate + L-Citrulline (R01398, EC 2.1.3.3). Catalysed by ornithine carbamoyltransferase: argF (Sj15T_23080).
2. L-Citrulline + L-Aspartate => N-(L-Arginino)succinate. ATP + L-Citrulline + L-Aspartate <=> AMP + Diphosphate + N-(L-Arginino)succinate (R01954, EC 6.3.4.5). Catalysed by argininosuccinate synthase: argG (Sj15T_23570).
3. N-(L-Arginino)succinate => L-Arginine + Fumarate. N-(L-Arginino)succinate <=> Fumarate + L-Arginine (R01086, EC 4.3.2.1). Catalysed by argininosuccinate lyase: argH (Sj15T_21300).

Reaction sequence 9 (genes listed for only part of it)
1. L-Glutamate => N-Acetyl-L-glutamate. Reaction R00259.
2. N-Acetyl-L-glutamate => N-Acetyl-L-glutamate 5-phosphate. ATP + N-Acetyl-L-glutamate <=> ADP + N-Acetyl-L-glutamate 5-phosphate (R02649, EC 2.7.2.8). Catalysed by acetylglutamate kinase: argB (Sj15T_33160).
3. N-Acetyl-L-glutamate 5-phosphate => N-Acetyl-L-glutamate 5-semialdehyde. N-Acetyl-L-glutamate 5-semialdehyde + Orthophosphate + NADP+ <=> N-Acetyl-L-glutamate 5-phosphate + NADPH + H+ (R03443, EC 1.2.1.38). Catalysed by N-acetyl-gamma-glutamyl-phosphate reductase: argC (Sj15T_04210).
4. N-Acetyl-L-glutamate 5-semialdehyde => N-Acetylornithine. N-Acetylornithine + 2-Oxoglutarate <=> N-Acetyl-L-glutamate 5-semialdehyde + L-Glutamate (R02283, EC 2.6.1.11). Catalysed by acetylornithine/N-succinyldiaminopimelate aminotransferase: argD.
5. N-Acetylornithine + Carbamoyl phosphate => N-Acetyl-L-citrulline. Reaction R07245.
6. N-Acetyl-L-citrulline => L-Citrulline. Reaction R09107.
7. L-Citrulline + L-Aspartate => N-(L-Arginino)succinate. Reaction R01954 (argG), as in step 2 of reaction sequence 8.
8. N-(L-Arginino)succinate => L-Arginine + Fumarate. Reaction R01086 (argH), as in step 3 of reaction sequence 8.

Reaction sequence 10 (genes listed for only part of it)
1. L-Aspartate => 4-Phospho-L-aspartate. Reaction R00480.
2. 4-Phospho-L-aspartate => L-Aspartate 4-semialdehyde. Reaction R02291 (asd), as in step 2 of reaction sequence 2.
3. L-Aspartate 4-semialdehyde => L-Homoserine. Reaction R01773 or R01775.
4. L-Homoserine => O-Phospho-L-homoserine. ATP + L-Homoserine <=> ADP + O-Phospho-L-homoserine (R01771, EC 2.7.1.39). Catalysed by homoserine kinase type II: thrB (Sj15T_20800).
5. O-Phospho-L-homoserine => L-Threonine. O-Phospho-L-homoserine + H2O <=> L-Threonine + Orthophosphate (R01466, EC 4.2.3.1). Catalysed by threonine synthase: thrC (Sj15T_33090).

Reaction sequence 11 (genes listed for only part of it)
1. Pyruvate => (R)-2-Methylmalate. Reaction R07399.
2. (R)-2-Methylmalate => 2-Methylmaleate. (R)-2-Methylmalate <=> 2-Methylmaleate + H2O (R03896, EC 4.2.1.35). Catalysed by 3-isopropylmalate/(R)-2-methylmalate dehydratase large subunit: leuC (Sj15T_20900); 3-isopropylmalate/(R)-2-methylmalate dehydratase small subunit: leuD (Sj15T_20890).
3. 2-Methylmaleate => D-erythro-3-Methylmalate. 2-Methylmaleate + H2O <=> D-erythro-3-Methylmalate (R03898, EC 4.2.1.35). Catalysed by 3-isopropylmalate/(R)-2-methylmalate dehydratase large subunit: leuC; 3-isopropylmalate/(R)-2-methylmalate dehydratase small subunit: leuD.
4. D-erythro-3-Methylmalate => 2-Oxobutanoate. 2-Oxobutanoate + CO2 + NADH + H+ <=> D-erythro-3-Methylmalate + NAD+ (R00994, EC 1.1.1.85). Catalysed by 3-isopropylmalate dehydrogenase: leuB (Sj15T_15170).

Reaction sequence 12 (genes listed for only part of it)
1. 3-Phospho-D-glycerate <=> 3-Phosphonooxypyruvate. 3-Phospho-D-glycerate + NAD+ <=> 3-Phosphonooxypyruvate + NADH + H+ (R01513, EC 1.1.1.95). Catalysed by D-3-phosphoglycerate dehydrogenase / 2-oxoglutarate reductase: serA (Sj15T_29200).
2. 3-Phosphonooxypyruvate <=> O-Phospho-L-serine. Reaction R04173.
3. O-Phospho-L-serine => L-Serine. O-Phospho-L-serine + H2O <=> L-Serine + Orthophosphate (R00582, EC 3.1.3.3). Catalysed by phosphoserine phosphatase: serB (Sj15T_06200).

Further reactions
- L-Homoserine => O-Succinyl-L-homoserine. Succinyl-CoA + L-Homoserine <=> CoA + O-Succinyl-L-homoserine (R01777, EC 2.3.1.46). Catalysed by homoserine O-acetyltransferase/O-succinyltransferase: metX (Sj15T_28640); homoserine O-succinyltransferase/O-acetyltransferase: metA (Sj15T_19260).
- L-Cystathionine => L-Homocysteine. L-Cystathionine + H2O <=> L-Homocysteine + Ammonia + Pyruvate (R01286, EC 4.4.1.13). Catalysed by cysteine-S-conjugate beta-lyase: metC (Sj15T_33210).
- L-Methionine => S-Adenosyl-L-methionine. Orthophosphate + Diphosphate + S-Adenosyl-L-methionine <=> ATP + L-Methionine + H2O (R00177, EC 2.5.1.6). Catalysed by S-adenosylmethionine synthetase: metK (Sj15T_03760).
- S-Adenosyl-L-homocysteine => S-Ribosyl-L-homocysteine. S-Adenosyl-L-homocysteine + H2O <=> S-Ribosyl-L-homocysteine + Adenine (R00194, EC 3.2.2.9). Catalysed by adenosylhomocysteine nucleosidase: pfs (Sj15T_22920).
- Phenylpyruvate => L-Phenylalanine. L-Phenylalanine + 2-Oxoglutarate <=> Phenylpyruvate + L-Glutamate (R00694, EC 2.6.1.1, 2.6.1.9). Catalysed by aspartate aminotransferase: Sj15T_34410; histidinol-phosphate aminotransferase: Sj15T_17460, hisC_1 (Sj15T_17470), hisC_2 (Sj15T_28620).
- 3-(4-Hydroxyphenyl)pyruvate => L-Tyrosine. L-Tyrosine + 2-Oxoglutarate <=> 3-(4-Hydroxyphenyl)pyruvate + L-Glutamate (R00734, EC 2.6.1.1, 2.6.1.9). Catalysed by aspartate aminotransferase: Sj15T_34410; histidinol-phosphate aminotransferase: Sj15T_17460, hisC_1, hisC_2.
- Oxaloacetate + Acetyl-CoA => Citrate. Citrate + CoA <=> Acetyl-CoA + H2O + Oxaloacetate (R00351, EC 2.3.3.1). Catalysed by citrate synthase: cisY (Sj15T_00770).
- O-Acetyl-L-serine + Hydrogen sulfide => L-Cysteine. O-Acetyl-L-serine + Hydrogen sulfide <=> L-Cysteine + Acetate (R00897, EC 2.5.1.47). Catalysed by cysteine synthase: cysK_1 (Sj15T_01910), cysK_2 (Sj15T_20670).
- 5-Phospho-alpha-D-ribose 1-diphosphate => 1-(5-Phospho-D-ribosyl)-ATP. 1-(5-Phospho-D-ribosyl)-ATP + Diphosphate <=> ATP + 5-Phospho-alpha-D-ribose 1-diphosphate (R01071, EC 2.4.2.17). Catalysed by ATP phosphoribosyltransferase: hisG (Sj15T_30130); ATP phosphoribosyltransferase regulatory subunit: hisZ (Sj15T_29190).
- 1-(5-Phospho-D-ribosyl)-ATP => Phosphoribosyl-AMP. 1-(5-Phospho-D-ribosyl)-ATP + H2O <=> Phosphoribosyl-AMP + Diphosphate (R04035, EC 3.6.1.31). Catalysed by phosphoribosyl-ATP pyrophosphohydrolase: hisE (Sj15T_06980).
- N-(5'-Phospho-D-1'-ribulosylformimino)-5-amino-1-(5''-phospho-D-ribosyl)-4-imidazolecarboxamide => D-erythro-1-(Imidazol-4-yl)glycerol 3-phosphate. N-(5'-Phospho-D-1'-ribulosylformimino)-5-amino-1-(5''-phospho-D-ribosyl)-4-imidazolecarboxamide + L-Glutamine <=> D-erythro-1-(Imidazol-4-yl)glycerol 3-phosphate + 1-(5'-Phosphoribosyl)-5-amino-4-imidazolecarboxamide + L-Glutamate (R04558, EC 4.3.2.10). Catalysed by imidazole glycerol-phosphate synthase subunit HisF: hisF (Sj15T_07000); imidazole glycerol-phosphate synthase subunit HisH: hisH (Sj15T_07020).
- 3-(Imidazol-4-yl)-2-oxopropyl phosphate => L-Histidinol phosphate. L-Histidinol phosphate + 2-Oxoglutarate <=> 3-(Imidazol-4-yl)-2-oxopropyl phosphate + L-Glutamate (R03243, EC 2.6.1.9). Catalysed by histidinol-phosphate aminotransferase: Sj15T_17460, hisC_1, hisC_2.
- 3-Methyl-2-oxobutanoic acid => alpha-Isopropylmalate. alpha-Isopropylmalate + CoA <=> Acetyl-CoA + 3-Methyl-2-oxobutanoic acid + H2O (R01213, EC 2.3.3.13). Catalysed by 2-isopropylmalate synthase: leuA (Sj15T_06130).
- alpha-Isopropylmalate => (2R,3S)-3-Isopropylmalate. (2R,3S)-3-Isopropylmalate <=> alpha-Isopropylmalate (R10170, EC 4.2.1.33). Catalysed by 3-isopropylmalate/(R)-2-methylmalate dehydratase large subunit: leuC; 3-isopropylmalate/(R)-2-methylmalate dehydratase small subunit: leuD.
- (2R,3S)-3-Isopropylmalate => 4-Methyl-2-oxopentanoate. (2R,3S)-3-Isopropylmalate + NAD+ <=> 4-Methyl-2-oxopentanoate + CO2 + NADH + H+ (R10052, EC 1.1.1.85). Catalysed by 3-isopropylmalate dehydrogenase: leuB.
- L-Aspartate <=> Oxaloacetate. L-Aspartate + 2-Oxoglutarate <=> Oxaloacetate + L-Glutamate (R00355, EC 2.6.1.1). Catalysed by aspartate aminotransferase: Sj15T_34410.
- L-Aspartate => L-Asparagine. ATP + L-Aspartate + L-Glutamine + H2O <=> AMP + Diphosphate + L-Asparagine + L-Glutamate (R00578, EC 6.3.5.4). Catalysed by asparagine synthase (glutamine-hydrolysing): Sj15T_06610.
- L-Glutamate => L-Glutamine. ATP + L-Glutamate + Ammonia <=> ADP + Orthophosphate + L-Glutamine (R00253, EC 6.3.1.2). Catalysed by glutamine synthetase: glnA3 (Sj15T_12280).
- L-Glutamine => L-Glutamate. 2 L-Glutamate + NADP+ <=> L-Glutamine + 2-Oxoglutarate + NADPH + H+ (R00114, EC 1.4.1.13). Catalysed by glutamate synthase (NADPH) large chain: Sj15T_29740; glutamate synthase (NADPH) small chain: gltD (Sj15T_29760).
- L-Threonine <=> Glycine. L-Threonine <=> Glycine + Acetaldehyde (R00751, EC 4.1.2.48). Catalysed by threonine aldolase: ltaE (Sj15T_26170).
- Glycine <=> L-Serine. 5,10-Methylenetetrahydrofolate + Glycine + H2O <=> Tetrahydrofolate + L-Serine (R00945, EC 2.1.2.1). Catalysed by glycine hydroxymethyltransferase: glyA (Sj15T_14630).
- (S)-1-Pyrroline-5-carboxylate => L-Proline. L-Proline + NAD+ <=> (S)-1-Pyrroline-5-carboxylate + NADH + H+ (R01248, EC 1.5.1.2). Catalysed by pyrroline-5-carboxylate reductase: proC.
- O-Phospho-L-serine => L-Cysteine. O-Phospho-L-serine + Hydrogen sulfide <=> L-Cysteine + Orthophosphate (R07274, EC 2.5.1.47). Catalysed by cysteine synthase: cysK_1, cysK_2.
- L-Histidinol => L-Histidine. L-Histidinol + 2 NAD+ + H2O <=> L-Histidine + 2 NADH + 2 H+ (R01158, EC 1.1.1.23). Catalysed by histidinol dehydrogenase: hisD (Sj15T_30120).

This pathway is Biosynthesis of amino acids - Sphingobium sp. TA15.
KEGG pathway spta01230
Class: Pathway map

Modules complete in this genome
- Valine/isoleucine biosynthesis, pyruvate => valine / 2-oxobutanoate => isoleucine (M00019)
- Cysteine biosynthesis, serine => cysteine (M00021)
- Shikimate pathway, phosphoenolpyruvate + erythrose-4P => chorismate (M00022)
- Tryptophan biosynthesis, chorismate => tryptophan (M00023)
- Histidine biosynthesis, PRPP => histidine (M00026)
- Citrate cycle, first carbon oxidation, oxaloacetate => 2-oxoglutarate (M00010)
- Glycolysis, core module involving three-carbon compounds (M00002)
- Pentose phosphate pathway, non-oxidative phase, fructose-6P => ribose-5P (M00007)
- Proline biosynthesis, glutamate => proline (M00015)
- Lysine biosynthesis, succinyl-DAP pathway, aspartate => lysine (M00016)
- Isoleucine biosynthesis, threonine => 2-oxobutanoate => isoleucine (M00570)
- Leucine biosynthesis, 2-oxoisovalerate => 2-oxoisocaproate (M00432)
- Arginine biosynthesis, ornithine => arginine (M00844)
